Drug metabolism - other enzymes in an organism or community that the file does not name
Subsystem of mycoides_protein (tomstoten/bionetwork_project), a genome-scale metabolic model of an organism or community that the file does not name. It holds 5 reactions and 4 genes.
The model file names no subsystems; reactions are grouped by the subsystem or pathway that their identifiers have in BiGG, VMH, KEGG or MetaCyc, so a group may be only a fragment of its pathway.
Gene identifiers with a prefix, such as mml:MLC_5300, appear to be sequence matches in KEGG and can belong to other species.

reaction | equation | compartment | EC | gene rule | PMID
ATP:5-fluorouridine 5'-phosphotransferase | 5-Fluorouridine + ATP <=> 5-Fluorouridine monophosphate + ADP + H+ | cytosol | 2.7.1.48 | mml:MLC_5300 | -
6-Methylthiopurine 5'-Monophosphate Ribonucleotide:Diphosphate Phospho-D-Ribosyltransferase | PRPP + 6-Methylmercaptopurine <=> 6-Methylthioinosine-5'-monophosphate + PPi + H+ | cytosol | 2.4.2.8 | mml:MLC_2820 or mmy:MSC_0848 | -
6-Thioinosine 5'-Monophosphate:Diphosphate Phospho-D-Ribosyltransferase | Mercaptopurine + PRPP <=> 6-Thioinosine 5'-monophosphate + PPi + H+ | cytosol | 2.4.2.8 | mml:MLC_2820 or mmy:MSC_0848 | -
6-Thioguanosine Monophosphate:Diphosphate Phospho-D-Ribosyltransferase | Thioguanine + PRPP <=> 6-Thioguanosine monophosphate + PPi + H+ | cytosol | 2.4.2.8 | mml:MLC_2820 or mmy:MSC_0848 | -
ATP:5-fluorodeoxyuridine 5'-phosphotransferase | Floxuridine + ATP <=> 5-Fluorodeoxyuridine monophosphate + ADP + H+ | cytosol | 2.7.1.21 | mmym:MMS_A0172 | -

Genes: mml:MLC_5300, mml:MLC_2820, mmy:MSC_0848, mmym:MMS_A0172